aspartatedegradationII, gluconeogenesis, superpathwayofglyoxylatecycle, glyoxylatecycle, TCAcyclevariationIII(eukaryotic), TCAcyclevariationIV in an organism or community that the file does not name
Subsystem of PlantCoreMetabolism v1.3.0 (lisa-schoenherr/BHAC_C3_C4_model), a genome-scale metabolic model of an organism or community that the file does not name. It holds 4 reactions.

1. MALATE-DEH-RXN:Malate dehydrogenase (MALATE_DEH_RXN_c), EC 1.1.1.37
   L-Malate + NAD <-> H+ + NADH + OXALACETIC_ACID  (cytoplasm)

2. MALATE-DEH-RXN:Malate dehydrogenase (MALATE_DEH_RXN_p), EC 1.1.1.37
   L-Malate + NAD <-> H+ + NADH + OXALACETIC_ACID  (plastid)

3. MALATE-DEH-RXN:Malate dehydrogenase (MALATE_DEH_RXN_m), EC 1.1.1.37
   L-Malate + NAD <-> OXALACETIC_ACID + H+ + NADH  (mitochondrion)

4. MALATE-DEH-RXN:Malate dehydrogenase (MALATE_DEH_RXN_x), EC 1.1.1.37
   L-Malate + NAD <-> H+ + NADH + OXALACETIC_ACID  (peroxisome)